One subsystem of Path2Models BMID000000140401, a genome-scale metabolic model of Geobacter sp. (strain M18): 31 reactions and 97 genes.
The model assigns no subsystems; reactions are grouped by the KEGG pathway of their KEGG reaction, so a group may be only a fragment of its pathway. Arrows are two-way because the pipeline did not curate directions.

1. Succinate:CoA ligase (ADP-forming), EC 6.2.1.4, 6.2.1.5
   ADP + phosphate + succinyl-CoA(5-) <=> CoA + succinate(2-) + ATP  (intracellular)
   Genes: GM18_0287 or GM18_0288 or GM18_3274 or GM18_3275

2. Succinate:(acceptor) oxidoreductase, EC 1.3.5.1, 1.3.99.1
   H(+) + succinate(2-) + FAD <=> H(+) + FADH2 + fumarate(2-)  (intracellular)
   Genes: GM18_3017 or GM18_3409 or GM18_3410 or GM18_3411 or GM18_3822

3. (S)-malate hydro-lyase (fumarate-forming), EC 4.2.1.2
   H2O + fumarate(2-) <=> (S)-malate  (intracellular)
   Genes: GM18_0779 or MetaCyc_GHZL_2711_MONOMER

4. (S)-malate:NAD+ oxidoreductase, EC 1.1.1.299, 1.1.1.37, 1.1.1.38
   H(+) + NADH(2-) + oxaloacetate <=> NAD(+) + (S)-malate  (intracellular)
   Genes: GM18_2787

5. succinyl-CoA:malate CoA-transferase, EC 2.8.3.-
   succinyl-CoA(5-) + (S)-malate <=> (S)-malyl-CoA + succinate(2-)  (intracellular)
   Genes: GM18_0287 or GM18_0288 or GM18_3274 or GM18_3275

6. (3S)-3-carboxy-3-hydroxypropanoyl-CoA glyoxylate-lyase (acetyl-CoA-forming), EC 4.1.3.24
   acetyl-CoA(4-) + glyoxylate <=> (S)-malyl-CoA  (intracellular)
   Genes: MetaCyc_GHZL_4366_MONOMER

7. (S)-3-Hydroxybutanoyl-CoA:NAD+ oxidoreductase, EC 1.1.1.157, 1.1.1.211, 1.1.1.35
   H(+) + NADH(2-) + acetoacetyl-CoA(4-) <=> (S)-3-hydroxybutanoyl-CoA(4-) + NAD(+)  (intracellular)
   Genes: GM18_2110 or GM18_0387 or GM18_1286 or GM18_2693

8. (S)-3-Hydroxybutanoyl-CoA hydro-lyase, EC 4.2.1.-, 4.2.1.116, 4.2.1.17, 4.2.1.55
   H2O + crotonoyl-CoA(4-) <=> (S)-3-hydroxybutanoyl-CoA(4-)  (intracellular)
   Genes: GM18_1287 or MetaCyc_GHZL_394_MONOMER or MetaCyc_GHZL_1320_MONOMER or MetaCyc_GHZL_3736_MONOMER

9. 5-methyltetrahydrofolate:NAD+ oxidoreductase, EC 1.5.1.20
   H(+) + NADH(2-) + (6R)-5,10-methylenetetrahydrofolate <=> 5-methyltetrahydrofolate(2-) + NAD(+)  (intracellular)
   Genes: GM18_3387 or MetaCyc_GHZL_3442_MONOMER

10. isocitrate hydro-lyase (cis-aconitate-forming), EC 4.2.1.3
   H2O + cis-aconitate(3-) <=> isocitrate(3-)  (intracellular)
   Genes: GM18_1155 or GM18_1971 or GM18_2068

11. Isocitrate:NADP+ oxidoreductase (decarboxylating), EC 1.1.1.42
   CO(2) + 2-oxoglutarate + NADPH <=> NADP(+) + isocitrate(3-)  (intracellular)
   Genes: GM18_2788

12. 5,10-methylenetetrahydrofolate:NADP+ oxidoreductase, EC 1.5.1.5
   (6R)-5,10-methylenetetrahydrofolate + NADP(+) <=> (6R)-5,10-methenyltetrahydrofolate + NADPH  (intracellular)
   Genes: GM18_1332 or MetaCyc_GHZL_1366_MONOMER

13. 5,10-Methenyltetrahydrofolate 5-hydrolase (decyclizing), EC 3.5.4.9, 6.3.4.3
   H2O + (6R)-5,10-methenyltetrahydrofolate <=> H(+) + 10-formyltetrahydrofolate(2-)  (intracellular)
   Genes: GM18_1332 or MetaCyc_GHZL_1366_MONOMER

14. Formate:tetrahydrofolate ligase (ADP-forming), EC 3.5.4.9, 6.3.4.3
   ATP + formate + (6S)-5,6,7,8-tetrahydrofolate <=> 10-formyltetrahydrofolate(2-) + ADP + phosphate  (intracellular)
   Genes: GM18_0138 or GM18_0639 or GM18_1766 or MetaCyc_GHZL_1366_MONOMER

15. formate:NADP+ oxidoreductase, EC 1.2.1.2, 1.2.1.43
   formate + NADP(+) <=> CO(2) + NADPH  (intracellular)
   Genes: GM18_3696 or GM18_1962 or GM18_1963 or GM18_2758 or GM18_4384 or MetaCyc_GHZL_2001_MONOMER or MetaCyc_GHZL_2806_MONOMER

16. 2-oxoglutarate:ferredoxin oxidoreductase (decarboxylating), EC 1.2.7.3
   2 H(+) + CO(2) + 2 reduced ferredoxin + succinyl-CoA(5-) <=> CoA + 2 oxidized ferredoxin + 2-oxoglutarate  (intracellular)
   Genes: GM18_2783 or GM18_2784 or GM18_2785 or GM18_2786 or GM18_3057 or GM18_3058 or GM18_3059 or GM18_3060 or GM18_3645 or GM18_3646 or GM18_3647

17. pyruvate:ferredoxin 2-oxidoreductase (CoA-acetylating), EC 1.2.7.-, 1.2.7.1
   H(+) + CO(2) + reduced ferredoxin + acetyl-CoA(4-) <=> CoA + oxidized ferredoxin + pyruvate  (intracellular)
   Genes: GM18_1972 or GM18_1973 or GM18_1974 or GM18_2359 or GM18_3645 or GM18_3918 or GM18_3919 or GM18_3920 or GM18_0172 or GM18_3272 or MetaCyc_GHZL_178_MONOMER or MetaCyc_GHZL_2832_MONOMER or MetaCyc_GHZL_3326_MONOMER

18. Pyruvate:carbon-dioxide ligase (ADP-forming), EC 6.4.1.1
   pyruvate + ATP + bicarbonate <=> H(+) + oxaloacetate + ADP + phosphate  (intracellular)
   Genes: GM18_0310 or MetaCyc_GHZL_318_MONOMER

19. acetyl-CoA:oxaloacetate C-acetyltransferase [(pro-S)-carboxymethyl-forming, ADP-phosphorylating], EC 2.3.3.8, 4.1.3.6
   CoA + citrate + ATP <=> acetyl-CoA(4-) + oxaloacetate + ADP + phosphate  (intracellular)
   Genes: GM18_1484 or GM18_4289 or GM18_4290 or GM18_4292

20. Acetate:CoA ligase (AMP-forming), EC 6.2.1.1
   diphosphate(3-) + AMP + acetyl-CoA(4-) <=> CoA + acetate + ATP  (intracellular)
   Genes: GM18_0958 or MetaCyc_GHZL_984_MONOMER

21. ATP:acetate phosphotransferase, EC 2.7.2.1, 2.7.2.15
   acetyl phosphate(2-) + ADP <=> acetate + ATP  (intracellular)
   Genes: GM18_1952 or MetaCyc_GHZL_433_MONOMER or MetaCyc_GHZL_1991_MONOMER

22. Acetyl-CoA:acetyl-CoA C-acetyltransferase, EC 2.3.1.16, 2.3.1.9
   CoA + acetoacetyl-CoA(4-) <=> 2 acetyl-CoA(4-)  (intracellular)
   Genes: GM18_1285 or GM18_2086 or GM18_2694

23. acetyl-CoA:phosphate acetyltransferase, EC 2.3.1.8
   CoA + acetyl phosphate(2-) <=> acetyl-CoA(4-) + phosphate  (intracellular)
   Genes: GM18_1953 or MetaCyc_GHZL_1215_MONOMER or MetaCyc_GHZL_1747_MONOMER or MetaCyc_GHZL_3330_MONOMER or MetaCyc_GHZL_1992_MONOMER

24. Acetyl-CoA:carbon-dioxide ligase (ADP-forming), EC 6.4.1.2
   H(+) + malonyl-CoA(5-) + ADP + phosphate <=> acetyl-CoA(4-) + ATP + bicarbonate  (intracellular)
   Genes: GM18_1396 or GM18_1397 or GM18_3065 or GM18_3428

25. (3S)-citryl-CoA oxaloacetate-lyase (acetyl-CoA-forming), EC 4.1.3.34
   acetyl-CoA(4-) + oxaloacetate <=> (3S)-citryl-CoA(6-)  (intracellular)
   Genes: MetaCyc_GHZL_4366_MONOMER

26. phosphate:oxaloacetate carboxy-lyase (adding phosphate;phosphoenolpyruvate-forming), EC 4.1.1.31
   H(+) + oxaloacetate + phosphate <=> CO(2) + H2O + phosphoenolpyruvate  (intracellular)
   Genes: GM18_3618 or GM18_3619

27. ATP:pyruvate,phosphate phosphotransferase, EC 2.7.9.1
   pyruvate + ATP + phosphate <=> H(+) + diphosphate(3-) + AMP + phosphoenolpyruvate  (intracellular)
   Genes: GM18_3710 or MetaCyc_GHZL_3778_MONOMER

28. ATP:pyruvate,water phosphotransferase, EC 2.7.9.2
   H2O + pyruvate + ATP <=> 2 H(+) + AMP + phosphoenolpyruvate + phosphate  (intracellular)
   Genes: GM18_3258

29. citrate hydro-lyase (cis-aconitate-forming), EC 4.2.1.3, 4.2.1.4
   H2O + cis-aconitate(3-) <=> citrate  (intracellular)
   Genes: GM18_1155 or GM18_1971 or GM18_2068 or MetaCyc_GHZL_1189_MONOMER or MetaCyc_GHZL_2010_MONOMER or MetaCyc_GHZL_2109_MONOMER

30. (R)-Methylmalonyl-CoA CoA-carbonylmutase, EC 5.4.99.2
   succinyl-CoA(5-) <=> (R)-methylmalonyl-CoA(5-)  (intracellular)
   Genes: GM18_1282 or GM18_2559 or GM18_3796

31. Methylmalonyl-CoA epimerase, EC 5.1.99.1
   (R)-methylmalonyl-CoA(5-) <=> (S)-methylmalonyl-CoA(5-)  (intracellular)
   Genes: GM18_3797

Subsystem: Carbon fixation pathways in prokaryotes